Path2Models BMID000000141070: Peptidoglycan biosynthesis
Organism: Sebaldella termitidis (strain ATCC 33386 / NCTC 11300)
14 reactions and 20 genes.
The model assigns no subsystems; reactions are grouped by the KEGG pathway of their KEGG reaction, so a group may be only a fragment of its pathway. Arrows are two-way because the pipeline did not curate directions.

- H(+) + UDP-N-acetylmuramoyl-L-alanyl-D-glutamyl-6-carboxy-L-lysyl-D-alanyl-D-alanine + ADP + phosphate <-> UDP-N-acetylmuramoyl-L-alanyl-D-gamma-glutamyl-meso-2,6-diaminoheptanedioate(4-) + ATP + D-alanyl-D-alanine in the intracellular. UDP-N-acetylmuramoyl-L-alanyl-D-glutamyl-meso-2,6-diaminoheptanedioate:D-alanyl-D-alanine ligase(ADP-forming) (EC 6.3.2.10, 6.3.2.15), encoded by Sterm_0156 or MetaCyc_GHLD_162_MONOMER.
- H(+) + D-alanyl-D-alanine + ADP + phosphate <-> 2 D-alanine zwitterion + ATP in the intracellular. D-alanine:D-alanine ligase (ADP-forming) (EC 6.3.2.4), encoded by Sterm_0260 or MetaCyc_GHLD_266_MONOMER.
- H(+) + ADP + UDP-N-acetyl-alpha-D-muramoyl-L-alanyl-gamma-D-glutamyl-L-lysyl-D-alanyl-D-alanine + phosphate <-> ATP + D-alanyl-D-alanine + UDP-N-acetylmuramoyl-L-alanyl-D-gamma-glutamyl-L-lysine(3-) in the intracellular. UDP-N-acetylmuramoyl-L-alanyl-D-glutamyl-L-lysine:alanyl-D-alanine ligase (ADP-forming) (EC 6.3.2.10), encoded by Sterm_0156.
- H(+) + UDP-N-acetylmuramoyl-L-alanyl-D-gamma-glutamyl-meso-2,6-diaminoheptanedioate(4-) + ADP + phosphate <-> ATP + meso-2,6-diaminopimelic acid dizwitterion + UDP-N-acetylmuramoyl-L-alanyl-D-glutamate(4-) in the intracellular. UDP-N-acetylmuramoyl-L-alanyl-D-glutamate:(L)-meso-2,6-diaminoheptanedioate gamma-ligase (ADP-forming) (EC 6.3.2.13), encoded by Sterm_0384 or MetaCyc_GHLD_390_MONOMER.
- H(+) + ADP + phosphate + UDP-N-acetylmuramoyl-L-alanyl-D-glutamate(4-) <-> UDP-N-acetylmuramoyl-L-alaninate(3-) + ATP + D-glutamate in the intracellular. UDP-N-acetylmuramoyl-L-alanine:D-glutamate ligase(ADP-forming) (EC 6.3.2.9), encoded by Sterm_0158 or MetaCyc_GHLD_164_MONOMER.
- H(+) + UDP-N-acetylmuramoyl-L-alaninate(3-) + ADP + phosphate <-> ATP + L-alanine zwitterion + UDP-N-acetyl-alpha-D-muramate in the intracellular. UDP-N-acetylmuramate:L-alanine ligase (ADP-forming) (EC 6.3.2.8), encoded by Sterm_0161 or MetaCyc_GHLD_167_MONOMER.
- H(+) + NADH(2-) + UDP-N-acetyl-3-O-(1-carboxylatovinyl)-alpha-D-glucosamine <-> UDP-N-acetyl-alpha-D-muramate + NAD(+) in the intracellular. UDP-N-acetylmuramate:NADP+ oxidoreductase (EC 1.1.1.158), encoded by Sterm_0162.
- H(+) + UDP-N-acetyl-3-O-(1-carboxylatovinyl)-alpha-D-glucosamine + NADPH <-> NADP(+) + UDP-N-acetyl-alpha-D-muramate in the intracellular. UDP-N-acetylmuramate:NADP+ oxidoreductase (EC 1.1.1.158), encoded by Sterm_0162 or MetaCyc_GHLD_168_MONOMER.
- H2O + Undecaprenyl diphosphate <-> H(+) + ditrans,octacis-undecaprenyl phosphate + phosphate in the intracellular. undecaprenyl-diphosphate phosphohydrolase (EC 3.6.1.27), encoded by Sterm_4087 or MetaCyc_GHLD_4138_MONOMER.
- undecaprenyldiphosphonato-N-acetylmuramoyl-L-alanyl-D-gamma-glutamyl-L-lysyl-D-alanyl-D-alanine + UMP(2-) <-> UDP-N-acetyl-alpha-D-muramoyl-L-alanyl-gamma-D-glutamyl-L-lysyl-D-alanyl-D-alanine + ditrans,octacis-undecaprenyl phosphate in the intracellular. UDPMurAc(oyl-L-Ala-D-gamma-Glu-L-Lys-D-Ala-D-Ala):undecaprenyl-phosphate phospho-N-acetylmuramoyl-pentapeptide-transferase (EC 2.7.8.13), encoded by Sterm_0157.
- UDP-N-acetylmuramoyl-L-alanyl-D-glutamyl-6-carboxy-L-lysyl-D-alanyl-D-alanine + ditrans,octacis-undecaprenyl phosphate <-> N-acetylmuramoyl-L-alanyl-D-glutamyl-meso-2,6-diaminopimelyl-D-alanyl-D-alanine-diphosphoundecaprenol + UMP(2-) in the intracellular. UDP-N-acetylmuramoyl-L-alanyl-gamma-D-glutamyl-meso-2,6-diaminopimeloyl-D-alanyl-D-alanine:undecaprenyl-phosphate phospho-N-acetylmuramoyl-pentapeptide-transferase (EC 2.7.8.13), encoded by Sterm_0157 or MetaCyc_GHLD_163_MONOMER.
- H(+) + N-acetylmuramoyl-L-alanyl-D-glutamyl-meso-2,6-diaminopimelyl-D-alanyl-D-alanine-diphosphoundecaprenyl-N-acetylglucosamine + UDP <-> N-acetylmuramoyl-L-alanyl-D-glutamyl-meso-2,6-diaminopimelyl-D-alanyl-D-alanine-diphosphoundecaprenol + UDP-N-acetyl-alpha-D-glucosamine(2-) in the intracellular. UDP-N-acetyl-D-glucosamine:undecaprenyl-diphospho-N-acetylmuramoyl-L-alanyl-gamma-D-glutamyl-meso-2,6-diaminopimeloyl-D-alanyl-D-alanine 4-beta-N-acetylglucosaminlytransferase (EC 2.4.1.227), encoded by Sterm_0160 or MetaCyc_GHLD_166_MONOMER.
- UDP-N-acetyl-alpha-D-glucosamine(2-) + phosphoenolpyruvate <-> UDP-N-acetyl-3-O-(1-carboxylatovinyl)-alpha-D-glucosamine + phosphate in the intracellular. Phosphoenolpyruvate:UDP-N-acetyl-D-glucosamine 1-carboxyvinyl-transferase (EC 2.5.1.7), encoded by Sterm_3085 or MetaCyc_GHLD_3111_MONOMER.
- H(+) + undecaprenyldiphosphonato-N-acetyl-(N-acetylglucosaminyl)muramoyl-L-alanyl-gamma-D-glutamyl-L-lysyl-D-alanyl-D-alanine + UDP <-> undecaprenyldiphosphonato-N-acetylmuramoyl-L-alanyl-D-gamma-glutamyl-L-lysyl-D-alanyl-D-alanine + UDP-N-acetyl-alpha-D-glucosamine(2-) in the intracellular. UDP-N-acetyl-D-glucosamine:N-acetyl-alpha-D-muramyl(oyl-L-Ala-gamma-D-Glu-L-Lys-D-Ala-D-Ala)-diphosphoundecaprenol 4-beta-N-acetylglucosaminlytransferase (EC 2.4.1.227), encoded by Sterm_0160 or MetaCyc_GHLD_166_MONOMER.